Pathway: Biosynthesis of nucleotide sugars - Ochrobactrum sp. EEELCW01
KEGG pathway ocl01250
Organism: Ochrobactrum sp. EEELCW01 (Prokaryotes > Bacteria > Alphaproteobacteria > Ochrobactrum)
Derived from the reference map by orthology, which does not show that the pathway is active here.
Only part of this genome's gene assignments is listed here.
Class: Pathway map

UDP-MurNAc biosynthesis, Fru-6P => UDP-MurNAc (module M00995, complete in this genome)
1) D-Fructose 6-phosphate => D-Glucosamine 6-phosphate. L-Glutamine + D-Fructose 6-phosphate <=> L-Glutamate + D-Glucosamine 6-phosphate (R00768, EC 2.6.1.16). Catalysed by glutamine---fructose-6-phosphate transaminase (isomerizing): GTN27_09070.
2) D-Glucosamine 6-phosphate => alpha-D-Glucosamine 1-phosphate. Reaction R02060.
3) alpha-D-Glucosamine 1-phosphate => N-Acetyl-alpha-D-glucosamine 1-phosphate. Acetyl-CoA + alpha-D-Glucosamine 1-phosphate <=> CoA + N-Acetyl-alpha-D-glucosamine 1-phosphate (R05332, EC 2.3.1.157). Catalysed by bifunctional UDP-N-acetylglucosamine pyrophosphorylase / glucosamine-1-phosphate N-acetyltransferase: glmU (GTN27_17160).
4) N-Acetyl-alpha-D-glucosamine 1-phosphate => UDP-N-acetyl-alpha-D-glucosamine. UTP + N-Acetyl-alpha-D-glucosamine 1-phosphate <=> Diphosphate + UDP-N-acetyl-alpha-D-glucosamine (R00416, EC 2.7.7.23). Catalysed by bifunctional UDP-N-acetylglucosamine pyrophosphorylase / glucosamine-1-phosphate N-acetyltransferase: glmU.
5) UDP-N-acetyl-alpha-D-glucosamine => UDP-N-acetyl-3-(1-carboxyvinyl)-D-glucosamine. Phosphoenolpyruvate + UDP-N-acetyl-alpha-D-glucosamine <=> UDP-N-acetyl-3-(1-carboxyvinyl)-D-glucosamine + Orthophosphate (R00660, EC 2.5.1.7). Catalysed by UDP-N-acetylglucosamine 1-carboxyvinyltransferase: murA (GTN27_01360), murA (GTN27_19125).
6) UDP-N-acetyl-3-(1-carboxyvinyl)-D-glucosamine => UDP-N-acetylmuramate. UDP-N-acetylmuramate + NAD+ <=> UDP-N-acetyl-3-(1-carboxyvinyl)-D-glucosamine + NADH + H+ (R03191, EC 1.3.1.98). Catalysed by UDP-N-acetylmuramate dehydrogenase: murB (GTN27_07935). Alternatively: UDP-N-acetylmuramate + NADP+ <=> UDP-N-acetyl-3-(1-carboxyvinyl)-D-glucosamine + NADPH + H+ (R03192, EC 1.3.1.98). Catalysed by UDP-N-acetylmuramate dehydrogenase: murB.

dTDP-L-Rha biosynthesis, Glc-1P => dTDP-L-Rha (module M00793, complete in this genome)
1) D-Glucose 1-phosphate => dTDP-glucose. dTTP + D-Glucose 1-phosphate <=> Diphosphate + dTDP-glucose (R02328, EC 2.7.7.24). Catalysed by glucose-1-phosphate thymidylyltransferase: rfbA (GTN27_02980).
2) dTDP-glucose => dTDP-4-oxo-6-deoxy-D-glucose. dTDP-glucose <=> dTDP-4-oxo-6-deoxy-D-glucose + H2O (R06513, EC 4.2.1.46). Catalysed by dTDP-glucose 4,6-dehydratase: rfbB (GTN27_02990).
3) dTDP-4-oxo-6-deoxy-D-glucose <=> dTDP-4-dehydro-beta-L-rhamnose (R06514, EC 5.1.3.13). Catalysed by dTDP-4-dehydrorhamnose 3,5-epimerase: rfbC (GTN27_18430).
4) dTDP-4-dehydro-beta-L-rhamnose => dTDP-L-rhamnose. dTDP-L-rhamnose + NADP+ <=> dTDP-4-dehydro-beta-L-rhamnose + NADPH + H+ (R02777, EC 1.1.1.133). Catalysed by dTDP-4-dehydrorhamnose reductase: rfbD (GTN27_02995).

UDP-Glc biosynthesis, Glc => UDP-Glc (module M00549, complete in this genome)
1) alpha-D-Glucose => alpha-D-Glucose 6-phosphate. ATP + alpha-D-Glucose <=> ADP + alpha-D-Glucose 6-phosphate (R01786, EC 2.7.1.2). Catalysed by glucokinase: GTN27_09690.
2) alpha-D-Glucose 6-phosphate => D-Glucose 1-phosphate. D-Glucose 1-phosphate <=> alpha-D-Glucose 6-phosphate (R00959, EC 5.4.2.2). Catalysed by phosphoglucomutase: GTN27_00315.
3) D-Glucose 1-phosphate => UDP-glucose. UTP + D-Glucose 1-phosphate <=> Diphosphate + UDP-glucose (R00289, EC 2.7.7.9). Catalysed by UTP--glucose-1-phosphate uridylyltransferase: galU (GTN27_13500).

GDP-Man biosynthesis, Fru-6P => GDP-Man (module M01000, complete in this genome)
1) D-Fructose 6-phosphate <=> D-Mannose 6-phosphate. D-Mannose 6-phosphate <=> D-Fructose 6-phosphate (R00772, EC 5.3.1.8). Catalysed by mannose-1-phosphate guanylyltransferase / mannose-6-phosphate isomerase: GTN27_03005.
2) D-Mannose 6-phosphate => D-Mannose 1-phosphate. Reaction R01818.
3) D-Mannose 1-phosphate => GDP-mannose. GTP + D-Mannose 1-phosphate <=> Diphosphate + GDP-mannose (R00885, EC 2.7.7.13). Catalysed by mannose-1-phosphate guanylyltransferase / mannose-6-phosphate isomerase: GTN27_03005.

Further reactions
  D-Glucose 1-phosphate => CDP-glucose. CTP + D-Glucose 1-phosphate <=> Diphosphate + CDP-glucose (R00956, EC 2.7.7.33). Catalysed by glucose-1-phosphate cytidylyltransferase: GTN27_18420.
  GDP-mannose => GDP-4-dehydro-6-deoxy-D-mannose. GDP-mannose <=> GDP-4-dehydro-6-deoxy-D-mannose + H2O (R00888, EC 4.2.1.47). Catalysed by GDPmannose 4,6-dehydratase: gmd (GTN27_18515).
  D-Arabinose 5-phosphate => 3-Deoxy-D-manno-octulosonate 8-phosphate. 3-Deoxy-D-manno-octulosonate 8-phosphate + Orthophosphate <=> Phosphoenolpyruvate + D-Arabinose 5-phosphate + H2O (R03254, EC 2.5.1.55). Catalysed by 2-dehydro-3-deoxyphosphooctonate aldolase (KDO 8-P synthase): kdsA (GTN27_06495).
  N-Acetylmuramic acid alpha-1-phosphate => UDP-N-acetylmuramate. N-Acetylmuramic acid alpha-1-phosphate + UTP <=> UDP-N-acetylmuramate + Diphosphate (R11025, EC 2.7.7.99). Catalysed by N-acetyl-alpha-D-muramate 1-phosphate uridylyltransferase: GTN27_12130.
  UDP-D-xylose <=> UDP-L-arabinose. UDP-L-arabinose <=> UDP-D-xylose (R01473, EC 5.1.3.5). Catalysed by UDP-arabinose 4-epimerase: galE (GTN27_12850).
  UDP-glucose <=> UDP-alpha-D-galactose (R00291, EC 5.1.3.2). Catalysed by UDP-glucose 4-epimerase: galE (GTN27_05945).
  alpha-D-Glucose 6-phosphate <=> D-Fructose 6-phosphate (R13199, EC 5.3.1.9). Catalysed by glucose-6-phosphate isomerase: GTN27_01605.
  D-Fructose => D-Fructose 6-phosphate. ATP + D-Fructose <=> ADP + D-Fructose 6-phosphate (R00760, EC 2.7.1.4). Catalysed by fructokinase: GTN27_00665.

Modules complete in this genome
  UDP-Glc biosynthesis, Glc => UDP-Glc (M00549)
  dTDP-L-Rha biosynthesis, Glc-1P => dTDP-L-Rha (M00793)
  UDP-GlcNAc biosynthesis, prokaryotes, Fru-6P => UDP-GlcNAc (M00909)
  UDP-MurNAc biosynthesis, Fru-6P => UDP-MurNAc (M00995)
  UDP-Xyl/L-Ara biosynthesis, UDP-Glc => UDP-Xyl => UDP-L-Ala (M00997)
  GDP-Man biosynthesis, Fru-6P => GDP-Man (M01000)
